Glutathione metabolism in an organism or community that the file does not name
Subsystem of allOutput (diCenzo-GC/S_meliloti_pSymA_swapping), a genome-scale metabolic model of an organism or community that the file does not name. It holds 6 reactions and 11 genes.
The model file names no subsystems; reactions are grouped by the subsystem or pathway that their identifiers have in BiGG, VMH, KEGG or MetaCyc, so a group may be only a fragment of its pathway.

1. 5-Oxoproline amidohydrolase (ATP-hydrolysing) (rxn00186_c0), EC 3.5.2.9
   ATP + 2 H2O + 5-Oxoproline -> H+ + ADP + Phosphate + L-Glutamate  (cytosol)
   Genes: smb20023

2. L-Glutamate:L-cysteine gamma-ligase (ADP-forming) (rxn00646_c0), EC 6.3.2.2
   ATP + L-Cysteine + L-Glutamate -> H+ + ADP + Phosphate + gamma-Glutamylcysteine  (cytosol)
   Genes: smc00825

3. gamma-L-Glutamyl-L-cysteine:glycine ligase (ADP-forming) (rxn00351_c0), EC 6.3.2.3
   Glycine + ATP + gamma-Glutamylcysteine -> H+ + ADP + Phosphate + GSH  (cytosol)
   Genes: smc00419

4. glutathione hydralase (periplasmic) (rxn00350_c0), EC 2.3.2.2, 3.4.19.13
   H2O + GSH <-> L-Glutamate + Cys-Gly  (cytosol)
   Genes: smb20585

5. membrane alanyl aminopeptidase (rxn00650_c0), EC 3.4.11.1, 3.4.11.2, 3.4.11.23
   H2O + Cys-Gly <-> Glycine + L-Cysteine  (cytosol)
   Genes: smc02825 or sma1473 or smc02370 or (smb21002 or smc00298) or smc00585

6. glutathione:NADP+ oxidoreductase (rxn00086_c0), EC 1.6.4.2, 1.8.1.7
   NADP + 2 GSH <-> H+ + NADPH + Oxidized glutathione  (cytosol)
   Genes: smc00154

Genes: smc02825, sma1473, smc02370, smb21002, smc00298, smc00585, smc00825, smb20585, smc00154, smb20023, smc00419